# Nucleotide metabolism - Paucilactobacillus oligofermentans
KEGG pathway lol01232
Organism: Paucilactobacillus oligofermentans (Prokaryotes > Bacteria > Bacilli > Paucilactobacillus)
The steps and any description are KEGG's general ones. This genome's genes are matched to them by orthology.
Class: Pathway map

[Deoxyribonucleotide biosynthesis, ADP/GDP/CDP/UDP => dATP/dGTP/dCTP/dUTP (module M00053, complete in this genome)]
1) ADP => dADP. dADP + Thioredoxin disulfide + H2O <=> Thioredoxin + ADP (R02017, EC 1.17.4.1). Catalysed by ribonucleoside-diphosphate reductase alpha chain: nrdE (LACOL_1426); ribonucleoside-diphosphate reductase beta chain: nrdF (LACOL_1427).
2) dADP <=> dATP. ATP + dADP <=> ADP + dATP (R01137, EC 2.7.4.6). Catalysed by nucleoside-diphosphate kinase: ndk (LACOL_1579).
3) New starting compound: GDP => dGDP. dGDP + Thioredoxin disulfide + H2O <=> GDP + Thioredoxin (R02019, EC 1.17.4.1). Catalysed by ribonucleoside-diphosphate reductase alpha chain: nrdE; ribonucleoside-diphosphate reductase beta chain: nrdF.
4) dGDP <=> dGTP. ATP + dGDP <=> ADP + dGTP (R01857, EC 2.7.4.6). Catalysed by nucleoside-diphosphate kinase: ndk.
5) New starting compound: CDP => dCDP. dCDP + Thioredoxin disulfide + H2O <=> Thioredoxin + CDP (R02024, EC 1.17.4.1). Catalysed by ribonucleoside-diphosphate reductase alpha chain: nrdE; ribonucleoside-diphosphate reductase beta chain: nrdF.
6) dCDP <=> dCTP. ATP + dCDP <=> ADP + dCTP (R02326, EC 2.7.4.6). Catalysed by nucleoside-diphosphate kinase: ndk.
7) New starting compound: UDP <=> dUDP. dUDP + Thioredoxin disulfide + H2O <=> Thioredoxin + UDP (R02018, EC 1.17.4.1). Catalysed by ribonucleoside-diphosphate reductase alpha chain: nrdE; ribonucleoside-diphosphate reductase beta chain: nrdF.
8) dUDP <=> dUTP. ATP + dUDP <=> ADP + dUTP (R02331, EC 2.7.4.6). Catalysed by nucleoside-diphosphate kinase: ndk.

[Pyrimidine deoxyribonucleotide biosynthesis, UDP => dTTP (module M00938, complete in this genome)]
1) UDP <=> dUDP. Reaction R02018 (nrdE, nrdF), as in step 7 of module M00053.
2) dUDP <=> dUTP. Reaction R02331 (ndk), as in step 8 of module M00053.
3) dUTP => dUMP. dUTP + H2O <=> dUMP + Diphosphate (R02100, EC 3.6.1.23). Catalysed by dUTP diphosphatase: dut (LACOL_1444).
4) dUMP => dTMP. dUMP + 5,10-Methylenetetrahydrofolate <=> Dihydrofolate + dTMP (R02101, EC 2.1.1.45). Catalysed by thymidylate synthase: thyA (LACOL_0946).
5) dTMP => dTDP. ATP + dTMP <=> ADP + dTDP (R02094, EC 2.7.4.9). Catalysed by dTMP kinase: tmk (LACOL_1418).
6) dTDP <=> dTTP. ATP + dTDP <=> ADP + dTTP (R02093, EC 2.7.4.6). Catalysed by nucleoside-diphosphate kinase: ndk.

[Guanine ribonucleotide biosynthesis, IMP => GDP,GTP (module M00050, complete in this genome)]
1) IMP => Xanthosine 5'-phosphate. IMP + NAD+ + H2O <=> Xanthosine 5'-phosphate + NADH + H+ (R01130, EC 1.1.1.205). Catalysed by IMP dehydrogenase: guaB (LACOL_1616).
2) Xanthosine 5'-phosphate => GMP. ATP + Xanthosine 5'-phosphate + Ammonia <=> AMP + Diphosphate + GMP (R01230, EC 6.3.5.2). Catalysed by GMP synthase (glutamine-hydrolysing): guaA (LACOL_0414). Alternatively: ATP + Xanthosine 5'-phosphate + L-Glutamine + H2O <=> AMP + Diphosphate + GMP + L-Glutamate (R01231, EC 6.3.5.2). Catalysed by GMP synthase (glutamine-hydrolysing): guaA.
3) GMP <=> GDP. ATP + GMP <=> ADP + GDP (R00332, EC 2.7.4.8). Catalysed by guanylate kinase: gmk2 (LACOL_0389), gmk1 (LACOL_0862).
4) GDP <=> GTP. ATP + GDP <=> ADP + GTP (R00330, EC 2.7.4.6). Catalysed by nucleoside-diphosphate kinase: ndk.

[Pyrimidine ribonucleotide biosynthesis, UMP => UDP/UTP,CDP/CTP (module M00052, complete in this genome)]
1) UMP <=> UDP. ATP + UMP <=> ADP + UDP (R00158, EC 2.7.4.22). Catalysed by uridylate kinase: pyrH (LACOL_1073).
2) UDP <=> UTP. ATP + UDP <=> ADP + UTP (R00156, EC 2.7.4.6). Catalysed by nucleoside-diphosphate kinase: ndk.
3) UTP => CTP. ATP + UTP + Ammonia <=> ADP + Orthophosphate + CTP (R00571, EC 6.3.4.2). Catalysed by CTP synthase: pyrG (LACOL_1531). Alternatively: ATP + UTP + L-Glutamine + H2O <=> ADP + Orthophosphate + CTP + L-Glutamate (R00573, EC 6.3.4.2). Catalysed by CTP synthase: pyrG.
4) CTP <=> CDP. ATP + CDP <=> ADP + CTP (R00570, EC 2.7.4.6). Catalysed by nucleoside-diphosphate kinase: ndk.

[Adenine ribonucleotide biosynthesis, IMP => ADP,ATP (module M00049, complete in this genome)]
1) IMP => N6-(1,2-Dicarboxyethyl)-AMP. GTP + IMP + L-Aspartate <=> GDP + Orthophosphate + N6-(1,2-Dicarboxyethyl)-AMP (R01135, EC 6.3.4.4). Catalysed by adenylosuccinate synthase: purA (LACOL_1687).
2) N6-(1,2-Dicarboxyethyl)-AMP => AMP. N6-(1,2-Dicarboxyethyl)-AMP <=> Fumarate + AMP (R01083, EC 4.3.2.2). Catalysed by adenylosuccinate lyase: purB (LACOL_1686).
3) AMP <=> ADP. ATP + AMP <=> 2 ADP (R00127, EC 2.7.4.3). Catalysed by adenylate kinase: LACOL_0506.
4) ADP <=> ATP. ATP + NDP <=> ADP + Nucleoside triphosphate (R00331, EC 2.7.4.6). Catalysed by nucleoside-diphosphate kinase: ndk.

[Further reactions]
- Inosine <=> Hypoxanthine. Inosine + Orthophosphate <=> Hypoxanthine + alpha-D-Ribose 1-phosphate (R01863, EC 2.4.2.1). Catalysed by purine-nucleoside phosphorylase: deoD (LACOL_1574).
- Guanosine <=> Guanine. Guanosine + Orthophosphate <=> Guanine + alpha-D-Ribose 1-phosphate (R02147, EC 2.4.2.1). Catalysed by purine-nucleoside phosphorylase: deoD.
- Adenine <=> AMP. AMP + Diphosphate <=> Adenine + 5-Phospho-alpha-D-ribose 1-diphosphate (R00190, EC 2.4.2.7). Catalysed by adenine phosphoribosyltransferase: apt (LACOL_1116).
- Adenine => Hypoxanthine. Adenine + H2O <=> Hypoxanthine + Ammonia (R01244, EC 3.5.4.2). Catalysed by adenine deaminase: ade (LACOL_0576).
- Hypoxanthine => IMP. IMP + Diphosphate <=> Hypoxanthine + 5-Phospho-alpha-D-ribose 1-diphosphate (R01132, EC 2.4.2.8). Catalysed by hypoxanthine phosphoribosyltransferase: hpt (LACOL_1509).
- GMP => IMP. IMP + Ammonia + NADP+ <=> GMP + NADPH + H+ (R01134, EC 1.7.1.7). Catalysed by GMP reductase: LACOL_1688.
- Deoxyguanosine <=> Guanine. Deoxyguanosine + Orthophosphate <=> Guanine + 2-Deoxy-D-ribose 1-phosphate (R01969, EC 2.4.2.1). Catalysed by purine-nucleoside phosphorylase: deoD.
- Guanine => GMP. GMP + Diphosphate <=> Guanine + 5-Phospho-alpha-D-ribose 1-diphosphate (R01229, EC 2.4.2.22, 2.4.2.8). Catalysed by hypoxanthine phosphoribosyltransferase: hpt; xanthine phosphoribosyltransferase: xpt (LACOL_0526).
- dGMP <=> dGDP. ATP + dGMP <=> ADP + dGDP (R02090, EC 2.7.4.8). Catalysed by guanylate kinase: gmk2, gmk1.
- Cytosine => Uracil. Cytosine + H2O <=> Uracil + Ammonia (R00974, EC 3.5.4.1). Catalysed by cytosine/creatinine deaminase: codA (LACOL_0203).
- Uracil => UMP. UMP + Diphosphate <=> Uracil + 5-Phospho-alpha-D-ribose 1-diphosphate (R00966, EC 2.4.2.9). Catalysed by uracil phosphoribosyltransferase: upp (LACOL_1313); pyrimidine operon attenuation protein / uracil phosphoribosyltransferase: pyrR (LACOL_1667).
- Uridine => UMP. ATP + Uridine <=> ADP + UMP (R00964, EC 2.7.1.48). Catalysed by uridine kinase: udk (LACOL_0770).
- Uridine => UMP. GTP + Uridine <=> GDP + UMP (R00968, EC 2.7.1.48). Catalysed by uridine kinase: udk.
- Uridine => Uracil. Uridine + H2O <=> Uracil + D-Ribose (R01080, EC 3.2.2.3, 3.2.2.8). Catalysed by pyrimidine-specific ribonucleoside hydrolase: rihA (LACOL_1017).
- Uridine <=> Uracil. Uridine + Orthophosphate <=> Uracil + alpha-D-Ribose 1-phosphate (R01876, EC 2.4.2.2). Catalysed by pyrimidine-nucleoside phosphorylase: pdp (LACOL_1572).
- Cytidine => CMP. ATP + Cytidine <=> ADP + CMP (R00513, EC 2.7.1.48). Catalysed by uridine kinase: udk.
- CMP <=> CDP. ATP + CMP <=> ADP + CDP (R00512, EC 2.7.4.25). Catalysed by CMP/dCMP kinase: cmk (LACOL_0955).
- Cytidine => CMP. GTP + Cytidine <=> GDP + CMP (R00517, EC 2.7.1.48). Catalysed by uridine kinase: udk.
- Cytidine => Cytosine. Cytidine + H2O <=> Cytosine + D-Ribose (R02137, EC 3.2.2.8). Catalysed by pyrimidine-specific ribonucleoside hydrolase: rihA.
- Cytidine <=> Cytosine. Cytidine + Orthophosphate <=> Cytosine + alpha-D-Ribose 1-phosphate (R02296, EC 2.4.2.2). Catalysed by pyrimidine-nucleoside phosphorylase: pdp.
- dCMP => dUMP. dCMP + H2O <=> dUMP + Ammonia (R01663, EC 3.5.4.12). Catalysed by dCMP deaminase: LACOL_1139.
- dUMP => dUDP. ATP + dUMP <=> ADP + dUDP (R02098, EC 2.7.4.9). Catalysed by dTMP kinase: tmk.
- Deoxyuridine => dUMP. ATP + Deoxyuridine <=> ADP + dUMP (R02099, EC 2.7.1.21). Catalysed by thymidine kinase: tdk (LACOL_1318).
- dCMP <=> dCDP. ATP + dCMP <=> ADP + dCDP (R01665, EC 2.7.4.25). Catalysed by CMP/dCMP kinase: cmk.
- Thymidine => dTMP. ATP + Thymidine <=> ADP + dTMP (R01567, EC 2.7.1.21). Catalysed by thymidine kinase: tdk.
- Thymidine <=> Thymine. Thymidine + Orthophosphate <=> Thymine + 2-Deoxy-D-ribose 1-phosphate (R01570, EC 2.4.2.2). Catalysed by pyrimidine-nucleoside phosphorylase: pdp.
- Adenosine <=> Adenine. Adenosine + Orthophosphate <=> Adenine + alpha-D-Ribose 1-phosphate (R01561, EC 2.4.2.1). Catalysed by purine-nucleoside phosphorylase: deoD.
- Xanthine => Xanthosine 5'-phosphate. Xanthosine 5'-phosphate + Diphosphate <=> Xanthine + 5-Phospho-alpha-D-ribose 1-diphosphate (R02142, EC 2.4.2.22, 2.4.2.8). Catalysed by hypoxanthine phosphoribosyltransferase: hpt; xanthine phosphoribosyltransferase: xpt.
- Xanthosine <=> Xanthine. Xanthosine + Orthophosphate <=> Xanthine + alpha-D-Ribose 1-phosphate (R02297, EC 2.4.2.1). Catalysed by purine-nucleoside phosphorylase: deoD.
- ATP => dATP. ATP + Formate <=> dATP + CO2 + H2O (R11634, EC 1.1.98.6). Catalysed by ribonucleoside-triphosphate reductase (formate): nrdD (LACOL_0626).
- GTP => dGTP. GTP + Formate <=> dGTP + CO2 + H2O (R11633, EC 1.1.98.6). Catalysed by ribonucleoside-triphosphate reductase (formate): nrdD.
- UTP => dUTP. UTP + Formate <=> dUTP + CO2 + H2O (R11635, EC 1.1.98.6). Catalysed by ribonucleoside-triphosphate reductase (formate): nrdD.
- CTP => dCTP. CTP + Formate <=> dCTP + CO2 + H2O (R11636, EC 1.1.98.6). Catalysed by ribonucleoside-triphosphate reductase (formate): nrdD.
- XTP => Xanthosine 5'-phosphate. XTP + H2O <=> Xanthosine 5'-phosphate + Diphosphate (R02720, EC 3.6.1.66). Catalysed by XTP/dITP diphosphohydrolase: LACOL_0682, LACOL_1236.
- dIDP <=> dITP. ATP + dIDP <=> ADP + dITP (R03530, EC 2.7.4.6). Catalysed by nucleoside-diphosphate kinase: ndk.
- dITP => 2'-Deoxyinosine 5'-phosphate. dITP + H2O <=> 2'-Deoxyinosine 5'-phosphate + Diphosphate (R03531, EC 3.6.1.66). Catalysed by XTP/dITP diphosphohydrolase: LACOL_0682, LACOL_1236.
- Deoxyinosine <=> Hypoxanthine. Deoxyinosine + Orthophosphate <=> Hypoxanthine + 2-Deoxy-D-ribose 1-phosphate (R02748, EC 2.4.2.1). Catalysed by purine-nucleoside phosphorylase: deoD.
- IDP <=> ITP. ATP + IDP <=> ADP + ITP (R00722, EC 2.7.4.6). Catalysed by nucleoside-diphosphate kinase: ndk.
- dAMP <=> dADP. ATP + dAMP <=> ADP + dADP (R01547, EC 2.7.4.3). Catalysed by adenylate kinase: LACOL_0506.
- Deoxyadenosine <=> Adenine. Deoxyadenosine + Orthophosphate <=> Adenine + 2-Deoxy-D-ribose 1-phosphate (R02557, EC 2.4.2.1). Catalysed by purine-nucleoside phosphorylase: deoD.

[Modules complete in this genome]
- Adenine ribonucleotide biosynthesis, IMP => ADP,ATP (M00049)
- Guanine ribonucleotide biosynthesis, IMP => GDP,GTP (M00050)
- Pyrimidine ribonucleotide biosynthesis, UMP => UDP/UTP,CDP/CTP (M00052)
- Deoxyribonucleotide biosynthesis, ADP/GDP/CDP/UDP => dATP/dGTP/dCTP/dUTP (M00053)
- Pyrimidine deoxyribonucleotide biosynthesis, UDP => dTTP (M00938)
